Organism: Saccharomyces cerevisiae S288C
Source: YMDB

## Reactions of these enzymes among the pathway's metabolites
1. PA(15:1(9Z)/15:1(9Z)) + Hydrogen Ion + Cytidine triphosphate => Pyrophosphate + CDP-DG(15:1(9Z)/15:1(9Z)); enzyme: Phosphatidate cytidylyltransferase (CDS1), Phosphatidate cytidylyltransferase, mitochondrial (TAM41)
2. CDP-DG(15:1(9Z)/15:1(9Z)) + Glycerol 3-phosphate => PGP(15:1(9Z)/15:1(9Z)) + Hydrogen Ion + Cytidine monophosphate; enzyme: CDP-diacylglycerol--glycerol-3-phosphate 3-phosphatidyltransferase (PGS1)
3. PGP(15:1(9Z)/15:1(9Z)) + Water => Phosphate + PG(15:1(9Z)/15:1(9Z)); enzyme: Phosphatidylglycerophosphatase GEP4, mitochondrial (GEP4)
4. PG(15:1(9Z)/15:1(9Z)) + CDP-DG(16:0/22:1(9Z)) => Cytidine monophosphate + Hydrogen Ion + CL(15:1(9Z)/15:1(9Z)/16:0/22:1(9Z)); enzyme: Cardiolipin synthase (CRD1)
5. CL(15:1(9Z)/15:1(9Z)/16:0/22:1(9Z)) => 1-MLCL(0:0/15:1(9Z)/15:1(9Z)/16:0); enzyme: Cld1p (N1P9W4)
6. 2-MLCL(15:1(9Z)/15:1(9Z)/16:0/0:0) => CL(15:1(9Z)/15:1(9Z)/16:0/22:1(9Z)); enzyme: Taz1p (N1NWI7)

## Proteins
Probable 1-acyl-sn-glycerol-3-phosphate acyltransferase (SLC1, YDL052C, P33333); Glycerol-3-phosphate O-acyltransferase 1 (GPT1, YBL011W, P32784); Glycerol-3-phosphate O-acyltransferase 2 (GPT2, YKR067W, P36148); Lysophospholipid acyltransferase (ALE1, YOR175C, Q08548); CDP-diacylglycerol--glycerol-3-phosphate 3-phosphatidyltransferase (PGS1, YCL004W, P25578); Phosphatidate cytidylyltransferase (CDS1, YBR029C, P38221); Cardiolipin synthase (CRD1, YDL142C, Q07560); Lipase 5 (TGL5, YOR081C, Q12043); Lipase 4 (TGL4, YKR089C, P36165); Phosphatidylglycerophosphatase GEP4, mitochondrial (GEP4, YHR100C, P38812); Taz1p (N1NWI7); Cld1p (N1P9W4); Mitochondrial distribution and morphology protein 35 (MDM35, YKL053C-A, O60200); Mitochondrial distribution and morphology protein 10 (MDM10, YAL010C, P18409); Maintenance of mitochondrial morphology protein 1 (MMM1, YLL006W, P41800); Mitochondrial distribution and morphology protein 34 (MDM34, YGL219C, P53083); Phosphatidate cytidylyltransferase, mitochondrial (TAM41, YGR046W, P53230); Protein UPS1, mitochondrial (UPS1, YLR193C, Q05776); Lysophosphatidic acid:oleoyl-CoA acyltransferase 1 (LOA1, YPR139C, Q06508); Mitochondrial distribution and morphology protein 12 (MDM12, YOL009C, Q92328)

## Metabolites
Coenzyme A; Glycerol 3-phosphate; Pyrophosphate; LPA(16:0/0:0); Cytidine triphosphate; Palmityl-CoA; Dihydroxyacetone phosphate; Cytidine monophosphate; NADPH; NADP; hexadec-2-enoyl-CoA; palmitoyl-CoA; hydron; water; phosphate; PA(16:0/16:1(9Z)); CL(15:1(9Z)/15:1(9Z)/16:0/22:1(9Z)); 1-MLCL(0:0/15:1(9Z)/15:1(9Z)/16:0); 2-MLCL(15:1(9Z)/15:1(9Z)/16:0/0:0); CDP-DG(15:1(9Z)/15:1(9Z)); CDP-DG(16:0/22:1(9Z)); PA(15:1(9Z)/15:1(9Z)); PGP(15:1(9Z)/15:1(9Z)); PG(15:1(9Z)/15:1(9Z)); Glycerone phosphate

Pathway: Cardiolipin Biosynthesis CL(15:1(9Z)/15:1(9Z)/16:0/22:1(9Z)) (PW012239)